A KEGG organism pathway
Organism: Luteolibacter sp. LG18 (Prokaryotes > Bacteria > Verrucomicrobiota > Luteolibacter)
Projected from a reference pathway through KEGG orthologs, so not all of it need apply to this organism.

## Reaction sequence 1
Step 1: Pyruvate => (S)-2-Acetolactate. (S)-2-Acetolactate + CO2 <=> 2 Pyruvate (R00226, EC 2.2.1.6). Catalysed by acetolactate synthase I/II/III large subunit: ilvB (llg_22500); acetolactate synthase I/III small subunit: llg_22490.
Step 2: (S)-2-Acetolactate <=> 3-Hydroxy-3-methyl-2-oxobutanoic acid (R05071, EC 1.1.1.86). Catalysed by ketol-acid reductoisomerase: ilvC (llg_06600).
Step 3: 3-Hydroxy-3-methyl-2-oxobutanoic acid => (R)-2,3-Dihydroxy-3-methylbutanoate. (R)-2,3-Dihydroxy-3-methylbutanoate + NADP+ <=> 3-Hydroxy-3-methyl-2-oxobutanoic acid + NADPH + H+ (R04440, EC 1.1.1.86). Catalysed by ketol-acid reductoisomerase: ilvC.
Alternative to steps 2-3: (S)-2-Acetolactate => (R)-2,3-Dihydroxy-3-methylbutanoate. (R)-2,3-Dihydroxy-3-methylbutanoate + NADP+ <=> (S)-2-Acetolactate + NADPH + H+ (R04439, EC 1.1.1.86). Catalysed by ketol-acid reductoisomerase: ilvC.
Step 4: (R)-2,3-Dihydroxy-3-methylbutanoate => 3-Methyl-2-oxobutanoic acid. (R)-2,3-Dihydroxy-3-methylbutanoate <=> 3-Methyl-2-oxobutanoic acid + H2O (R04441, EC 4.2.1.9). Catalysed by dihydroxy-acid dehydratase: ilvD_1 (llg_23470), ilvD_2 (llg_29310).
Step 5: 3-Methyl-2-oxobutanoic acid <=> L-Valine. L-Valine + 2-Oxoglutarate <=> 3-Methyl-2-oxobutanoic acid + L-Glutamate (R01214, EC 2.6.1.42). Catalysed by branched-chain amino acid aminotransferase: ilvE (llg_01660).
Step 6: New starting compound: 2-Oxobutanoate => (S)-2-Aceto-2-hydroxybutanoate. Pyruvate + 2-Oxobutanoate <=> (S)-2-Aceto-2-hydroxybutanoate + CO2 (R08648, EC 2.2.1.6). Catalysed by acetolactate synthase I/II/III large subunit: ilvB; acetolactate synthase I/III small subunit: llg_22490.
Step 7: (S)-2-Aceto-2-hydroxybutanoate <=> (R)-3-Hydroxy-3-methyl-2-oxopentanoate (R05069, EC 1.1.1.86). Catalysed by ketol-acid reductoisomerase: ilvC.
Step 8: (R)-3-Hydroxy-3-methyl-2-oxopentanoate => (R)-2,3-Dihydroxy-3-methylpentanoate. (R)-2,3-Dihydroxy-3-methylpentanoate + NADP+ <=> (R)-3-Hydroxy-3-methyl-2-oxopentanoate + NADPH + H+ (R05068, EC 1.1.1.86). Catalysed by ketol-acid reductoisomerase: ilvC.
Step 9: (R)-2,3-Dihydroxy-3-methylpentanoate => (S)-3-Methyl-2-oxopentanoic acid. (R)-2,3-Dihydroxy-3-methylpentanoate <=> (S)-3-Methyl-2-oxopentanoic acid + H2O (R05070, EC 4.2.1.9). Catalysed by dihydroxy-acid dehydratase: ilvD_1, ilvD_2.
Step 10: (S)-3-Methyl-2-oxopentanoic acid <=> L-Isoleucine. L-Isoleucine + 2-Oxoglutarate <=> (S)-3-Methyl-2-oxopentanoic acid + L-Glutamate (R02199, EC 2.6.1.42). Catalysed by branched-chain amino acid aminotransferase: ilvE.

## Reaction sequence 2 (genes listed for only part of it)
Step 1: L-Aspartate => 4-Phospho-L-aspartate. ATP + L-Aspartate <=> ADP + 4-Phospho-L-aspartate (R00480, EC 2.7.2.4). Catalysed by aspartate kinase: lysC (llg_11480).
Step 2: 4-Phospho-L-aspartate => L-Aspartate 4-semialdehyde. L-Aspartate 4-semialdehyde + Orthophosphate + NADP+ <=> 4-Phospho-L-aspartate + NADPH + H+ (R02291, EC 1.2.1.11). Catalysed by aspartate-semialdehyde dehydrogenase: llg_09640.
Step 3: L-Aspartate 4-semialdehyde => L-Homoserine. L-Homoserine + NAD+ <=> L-Aspartate 4-semialdehyde + NADH + H+ (R01773, EC 1.1.1.3). Catalysed by homoserine dehydrogenase: llg_15420. Alternatively: L-Homoserine + NADP+ <=> L-Aspartate 4-semialdehyde + NADPH + H+ (R01775, EC 1.1.1.3). Catalysed by homoserine dehydrogenase: llg_15420.
Step 4: L-Homoserine => O-Succinyl-L-homoserine. Succinyl-CoA + L-Homoserine <=> CoA + O-Succinyl-L-homoserine (R01777, EC 2.3.1.46). Catalysed by homoserine O-acetyltransferase/O-succinyltransferase: metX (llg_07760).
Step 5: O-Succinyl-L-homoserine => L-Cystathionine. O-Succinyl-L-homoserine + L-Cysteine <=> L-Cystathionine + Succinate (R03260, EC 2.5.1.48). Catalysed by cystathionine gamma-synthase: metC_metB (llg_37370).
Step 6: From the product of step 3: L-Homoserine => O-Phospho-L-homoserine. ATP + L-Homoserine <=> ADP + O-Phospho-L-homoserine (R01771, EC 2.7.1.39). Catalysed by homoserine kinase: thrB (llg_08550).
Step 7: O-Phospho-L-homoserine => L-Cystathionine. Reaction R13363. No gene is listed for this step.
Step 8: L-Cystathionine => L-Homocysteine. L-Cystathionine + H2O <=> L-Homocysteine + Ammonia + Pyruvate (R01286, EC 4.4.1.13). Catalysed by cysteine-S-conjugate beta-lyase: llg_36290.
Step 9: L-Homocysteine => L-Methionine. 5-Methyltetrahydrofolate + L-Homocysteine <=> Tetrahydrofolate + L-Methionine (R00946, EC 2.1.1.13). Catalysed by 5-methyltetrahydrofolate--homocysteine methyltransferase: metH (llg_03860). Alternatively: 5-Methyltetrahydropteroyltri-L-glutamate + L-Homocysteine <=> Tetrahydropteroyltri-L-glutamate + L-Methionine (R04405, EC 2.1.1.14). Catalysed by 5-methyltetrahydropteroyltriglutamate--homocysteine methyltransferase: metE (llg_24880).

## Reaction sequence 3
Step 1: L-Aspartate => 4-Phospho-L-aspartate. Reaction R00480 (lysC), as in step 1 of reaction sequence 2.
Step 2: 4-Phospho-L-aspartate => L-Aspartate 4-semialdehyde. Reaction R02291 (llg_09640), as in step 2 of reaction sequence 2.
Step 3: L-Aspartate 4-semialdehyde => (2S,4S)-4-Hydroxy-2,3,4,5-tetrahydrodipicolinate. L-Aspartate 4-semialdehyde + Pyruvate <=> (2S,4S)-4-Hydroxy-2,3,4,5-tetrahydrodipicolinate + H2O (R10147, EC 4.3.3.7). Catalysed by 4-hydroxy-tetrahydrodipicolinate synthase: dapA (llg_25400).
Step 4: (2S,4S)-4-Hydroxy-2,3,4,5-tetrahydrodipicolinate => 2,3,4,5-Tetrahydrodipicolinate. 2,3,4,5-Tetrahydrodipicolinate + NAD+ + H2O <=> (2S,4S)-4-Hydroxy-2,3,4,5-tetrahydrodipicolinate + NADH + H+ (R04198, EC 1.17.1.8). Catalysed by 4-hydroxy-tetrahydrodipicolinate reductase: dapB (llg_25390). Alternatively: 2,3,4,5-Tetrahydrodipicolinate + NADP+ + H2O <=> (2S,4S)-4-Hydroxy-2,3,4,5-tetrahydrodipicolinate + NADPH + H+ (R04199, EC 1.17.1.8). Catalysed by 4-hydroxy-tetrahydrodipicolinate reductase: dapB.
Step 5: 2,3,4,5-Tetrahydrodipicolinate => LL-2,6-Diaminoheptanedioate. LL-2,6-Diaminoheptanedioate + 2-Oxoglutarate <=> 2,3,4,5-Tetrahydrodipicolinate + L-Glutamate + H2O (R07613, EC 2.6.1.83). Catalysed by LL-diaminopimelate aminotransferase: dapL (llg_12170).
Step 6: LL-2,6-Diaminoheptanedioate <=> meso-2,6-Diaminoheptanedioate (R02735, EC 5.1.1.7). Catalysed by diaminopimelate epimerase: dapF (llg_25430).
Step 7: meso-2,6-Diaminoheptanedioate => L-Lysine. meso-2,6-Diaminoheptanedioate <=> L-Lysine + CO2 (R00451, EC 4.1.1.20). Catalysed by diaminopimelate decarboxylase: lysA (llg_04270).

## Reaction sequence 4
Step 1: L-Glutamate => N-Acetyl-L-glutamate. Acetyl-CoA + L-Glutamate <=> CoA + N-Acetyl-L-glutamate (R00259, EC 2.3.1.1). Catalysed by glutamate N-acetyltransferase / amino-acid N-acetyltransferase: argJ (llg_06640); amino-acid N-acetyltransferase: llg_00330.
Step 2: N-Acetyl-L-glutamate => N-Acetyl-L-glutamate 5-phosphate. ATP + N-Acetyl-L-glutamate <=> ADP + N-Acetyl-L-glutamate 5-phosphate (R02649, EC 2.7.2.8). Catalysed by acetylglutamate kinase: argB (llg_06830).
Step 3: N-Acetyl-L-glutamate 5-phosphate => N-Acetyl-L-glutamate 5-semialdehyde. N-Acetyl-L-glutamate 5-semialdehyde + Orthophosphate + NADP+ <=> N-Acetyl-L-glutamate 5-phosphate + NADPH + H+ (R03443, EC 1.2.1.38). Catalysed by N-acetyl-gamma-glutamyl-phosphate reductase: argC (llg_06650).
Step 4: N-Acetyl-L-glutamate 5-semialdehyde => N-Acetylornithine. N-Acetylornithine + 2-Oxoglutarate <=> N-Acetyl-L-glutamate 5-semialdehyde + L-Glutamate (R02283, EC 2.6.1.11). Catalysed by acetylornithine/N-succinyldiaminopimelate aminotransferase: argD (llg_10630).
Step 5: N-Acetylornithine => L-Ornithine. N-Acetylornithine + L-Glutamate <=> L-Ornithine + N-Acetyl-L-glutamate (R02282, EC 2.3.1.35). Catalysed by glutamate N-acetyltransferase / amino-acid N-acetyltransferase: argJ.

## Reaction sequence 5
Step 1: D-Fructose 6-phosphate + D-Glyceraldehyde 3-phosphate <=> D-Erythrose 4-phosphate + D-Xylulose 5-phosphate (R01067, EC 2.2.1.1). Catalysed by transketolase: tkt (llg_05200).
Step 2: D-Erythrose 4-phosphate + D-Fructose 6-phosphate <=> Sedoheptulose 7-phosphate + D-Glyceraldehyde 3-phosphate. Sedoheptulose 7-phosphate + D-Glyceraldehyde 3-phosphate <=> D-Erythrose 4-phosphate + D-Fructose 6-phosphate (R08575, EC 2.2.1.2). Catalysed by transaldolase: tal (llg_36890).
Step 3: Sedoheptulose 7-phosphate + D-Glyceraldehyde 3-phosphate <=> D-Ribose 5-phosphate + D-Xylulose 5-phosphate (R01641, EC 2.2.1.1). Catalysed by transketolase: tkt.
Step 4: D-Xylulose 5-phosphate <=> D-Ribulose 5-phosphate. D-Ribulose 5-phosphate <=> D-Xylulose 5-phosphate (R01529, EC 5.1.3.1). Catalysed by ribulose-phosphate 3-epimerase: llg_10080.
Step 5: D-Ribulose 5-phosphate <=> D-Ribose 5-phosphate. D-Ribose 5-phosphate <=> D-Ribulose 5-phosphate (R01056, EC 5.3.1.6). Catalysed by ribose 5-phosphate isomerase B: rpiB (llg_40760).

## Reaction sequence 6
Step 1: Oxaloacetate + Acetyl-CoA => Citrate. Citrate + CoA <=> Acetyl-CoA + H2O + Oxaloacetate (R00351, EC 2.3.3.5). Catalysed by 2-methylcitrate synthase: citZ (llg_11550).
Step 2: Citrate => Isocitrate. Citrate <=> cis-Aconitate + H2O (R01325, EC 4.2.1.3). Catalysed by aconitate hydratase A / 2-methylisocitrate dehydratase: rpfA (llg_00900). Then: Isocitrate <=> cis-Aconitate + H2O (R01900, EC 4.2.1.3). Catalysed by aconitate hydratase A / 2-methylisocitrate dehydratase: rpfA. Alternatively: Citrate <=> Isocitrate (R01324, EC 4.2.1.3). Catalysed by aconitate hydratase A / 2-methylisocitrate dehydratase: rpfA.
Step 3: Isocitrate => 2-Oxoglutarate. Isocitrate + NADP+ <=> Oxalosuccinate + NADPH + H+ (R01899, EC 1.1.1.42). Catalysed by isocitrate dehydrogenase: llg_44440. Then: Oxalosuccinate <=> 2-Oxoglutarate + CO2 (R00268, EC 1.1.1.42). Catalysed by isocitrate dehydrogenase: llg_44440. Alternatively: Isocitrate + NADP+ <=> 2-Oxoglutarate + CO2 + NADPH + H+ (R00267, EC 1.1.1.42). Catalysed by isocitrate dehydrogenase: llg_44440.

## Reaction sequence 7
Step 1: L-Glutamate => L-Glutamyl 5-phosphate. ATP + L-Glutamate <=> ADP + L-Glutamyl 5-phosphate (R00239, EC 2.7.2.11). Catalysed by glutamate 5-kinase: llg_23860.
Step 2: L-Glutamyl 5-phosphate => L-Glutamate 5-semialdehyde. L-Glutamate 5-semialdehyde + Orthophosphate + NADP+ <=> L-Glutamyl 5-phosphate + NADPH + H+ (R03313, EC 1.2.1.41). Catalysed by glutamate-5-semialdehyde dehydrogenase: proA (llg_23850).
Step 3: L-Glutamate 5-semialdehyde => (S)-1-Pyrroline-5-carboxylate. L-Glutamate 5-semialdehyde <=> (S)-1-Pyrroline-5-carboxylate + H2O (R03314). Non-enzymatic.
Step 4: (S)-1-Pyrroline-5-carboxylate => L-Proline. L-Proline + NADP+ <=> (S)-1-Pyrroline-5-carboxylate + NADPH + H+ (R01251, EC 1.5.1.2). Catalysed by pyrroline-5-carboxylate reductase: llg_21720.

## Reaction sequence 8
Step 1: Carbamoyl phosphate + L-Ornithine => L-Citrulline. Carbamoyl phosphate + L-Ornithine <=> Orthophosphate + L-Citrulline (R01398, EC 2.1.3.3). Catalysed by ornithine carbamoyltransferase: argF (llg_10650).
Step 2: L-Citrulline + L-Aspartate => N-(L-Arginino)succinate. ATP + L-Citrulline + L-Aspartate <=> AMP + Diphosphate + N-(L-Arginino)succinate (R01954, EC 6.3.4.5). Catalysed by argininosuccinate synthase: argG (llg_04050).
Step 3: N-(L-Arginino)succinate => L-Arginine + Fumarate. N-(L-Arginino)succinate <=> Fumarate + L-Arginine (R01086, EC 4.3.2.1). Catalysed by argininosuccinate lyase: argH (llg_08950).

## Reaction sequence 9
Step 1: L-Serine => O-Acetyl-L-serine. L-Serine + Acetyl-CoA <=> O-Acetyl-L-serine + CoA (R00586, EC 2.3.1.30). Catalysed by serine O-acetyltransferase: cysE (llg_03120), llg_12200, llg_12240.
Step 2: O-Acetyl-L-serine + Hydrogen sulfide => L-Cysteine. O-Acetyl-L-serine + Hydrogen sulfide <=> L-Cysteine + Acetate (R00897, EC 2.5.1.47). Catalysed by cysteine synthase: cysM_1 (llg_01540), cysM_2 (llg_12250), llg_35740.

## Reaction sequence 10 (genes listed for only part of it)
Step 1: 5-Phospho-alpha-D-ribose 1-diphosphate => 1-(5-Phospho-D-ribosyl)-ATP. 1-(5-Phospho-D-ribosyl)-ATP + Diphosphate <=> ATP + 5-Phospho-alpha-D-ribose 1-diphosphate (R01071, EC 2.4.2.17). Catalysed by ATP phosphoribosyltransferase: hisG (llg_08470).
Step 2: 1-(5-Phospho-D-ribosyl)-ATP => Phosphoribosyl-AMP. Reaction R04035. No gene is listed for this step.
Step 3: Phosphoribosyl-AMP => 5-(5-Phospho-D-ribosylaminoformimino)-1-(5-phosphoribosyl)-imidazole-4-carboxamide. Phosphoribosyl-AMP + H2O <=> 5-(5-Phospho-D-ribosylaminoformimino)-1-(5-phosphoribosyl)-imidazole-4-carboxamide (R04037, EC 3.5.4.19). Catalysed by phosphoribosyl-AMP cyclohydrolase: hisI (llg_02150).
Step 4: 5-(5-Phospho-D-ribosylaminoformimino)-1-(5-phosphoribosyl)-imidazole-4-carboxamide <=> N-(5'-Phospho-D-1'-ribulosylformimino)-5-amino-1-(5''-phospho-D-ribosyl)-4-imidazolecarboxamide (R04640, EC 5.3.1.16). Catalysed by phosphoribosylformimino-5-aminoimidazole carboxamide ribotide isomerase: llg_02270.
Step 5: N-(5'-Phospho-D-1'-ribulosylformimino)-5-amino-1-(5''-phospho-D-ribosyl)-4-imidazolecarboxamide => D-erythro-1-(Imidazol-4-yl)glycerol 3-phosphate. N-(5'-Phospho-D-1'-ribulosylformimino)-5-amino-1-(5''-phospho-D-ribosyl)-4-imidazolecarboxamide + L-Glutamine <=> D-erythro-1-(Imidazol-4-yl)glycerol 3-phosphate + 1-(5'-Phosphoribosyl)-5-amino-4-imidazolecarboxamide + L-Glutamate (R04558, EC 4.3.2.10). Catalysed by imidazole glycerol-phosphate synthase subunit HisF: llg_20260; imidazole glycerol-phosphate synthase subunit HisH: hisH (llg_22110).
Step 6: D-erythro-1-(Imidazol-4-yl)glycerol 3-phosphate => 3-(Imidazol-4-yl)-2-oxopropyl phosphate. D-erythro-1-(Imidazol-4-yl)glycerol 3-phosphate <=> 3-(Imidazol-4-yl)-2-oxopropyl phosphate + H2O (R03457, EC 4.2.1.19). Catalysed by imidazoleglycerol-phosphate dehydratase: hisB (llg_22100).
Step 7: 3-(Imidazol-4-yl)-2-oxopropyl phosphate => L-Histidinol phosphate. L-Histidinol phosphate + 2-Oxoglutarate <=> 3-(Imidazol-4-yl)-2-oxopropyl phosphate + L-Glutamate (R03243, EC 2.6.1.9). Catalysed by histidinol-phosphate aminotransferase: hisC2 (llg_42180).
Step 8: L-Histidinol phosphate => L-Histidinol. L-Histidinol phosphate + H2O <=> L-Histidinol + Orthophosphate (R03013, EC 3.1.3.15). Catalysed by histidinol-phosphatase (PHP family): hisK (llg_21080).
Step 9: L-Histidinol => L-Histidinal. L-Histidinol + NAD+ <=> L-Histidinal + NADH + H+ (R03012, EC 1.1.1.23). Catalysed by histidinol dehydrogenase: hisD (llg_31620).
Step 10: L-Histidinal => L-Histidine. L-Histidinal + H2O + NAD+ <=> L-Histidine + NADH + H+ (R01163, EC 1.1.1.23). Catalysed by histidinol dehydrogenase: hisD.

## Reaction sequence 11
Step 1: Chorismate => Anthranilate. Chorismate + Ammonia <=> Anthranilate + Pyruvate + H2O (R00985, EC 4.1.3.27). Catalysed by anthranilate synthase component I: trpE (llg_29170). Alternatively: Chorismate + L-Glutamine <=> Anthranilate + Pyruvate + L-Glutamate (R00986, EC 4.1.3.27). Catalysed by anthranilate synthase component I: trpE.
Step 2: Anthranilate => N-(5-Phospho-D-ribosyl)anthranilate. N-(5-Phospho-D-ribosyl)anthranilate + Diphosphate <=> Anthranilate + 5-Phospho-alpha-D-ribose 1-diphosphate (R01073, EC 2.4.2.18). Catalysed by anthranilate phosphoribosyltransferase: trpD (llg_05150).
Step 3: N-(5-Phospho-D-ribosyl)anthranilate <=> 1-(2-Carboxyphenylamino)-1-deoxy-D-ribulose 5-phosphate (R03509, EC 5.3.1.24). Catalysed by phosphoribosylanthranilate isomerase: trpF (llg_44530).
Step 4: 1-(2-Carboxyphenylamino)-1-deoxy-D-ribulose 5-phosphate => Indoleglycerol phosphate. 1-(2-Carboxyphenylamino)-1-deoxy-D-ribulose 5-phosphate <=> Indoleglycerol phosphate + CO2 + H2O (R03508, EC 4.1.1.48). Catalysed by indole-3-glycerol phosphate synthase: trpC (llg_04540).
Step 5: Indoleglycerol phosphate => L-Tryptophan. L-Serine + Indoleglycerol phosphate <=> L-Tryptophan + D-Glyceraldehyde 3-phosphate + H2O (R02722, EC 4.2.1.20). Catalysed by tryptophan synthase alpha chain: trpA (llg_25440); tryptophan synthase beta chain: trpB (llg_41700).

## Reaction sequence 12 (genes listed for only part of it)
Step 1: Phosphoenolpyruvate + D-Erythrose 4-phosphate => 2-Dehydro-3-deoxy-D-arabino-heptonate 7-phosphate. Phosphoenolpyruvate + D-Erythrose 4-phosphate + H2O <=> 2-Dehydro-3-deoxy-D-arabino-heptonate 7-phosphate + Orthophosphate (R01826, EC 2.5.1.54). Catalysed by 3-deoxy-7-phosphoheptulonate synthase: llg_00370, aroG (llg_00390).
Step 2: 2-Dehydro-3-deoxy-D-arabino-heptonate 7-phosphate => 3-Dehydroquinate. 2-Dehydro-3-deoxy-D-arabino-heptonate 7-phosphate <=> 3-Dehydroquinate + Orthophosphate (R03083, EC 4.2.3.4). Catalysed by 3-dehydroquinate synthase: aroB_1 (llg_02380), aroB_2 (llg_18650).
Step 3: 3-Dehydroquinate => 3-Dehydroshikimate. Reaction R03084. No gene is listed for this step.
Step 4: 3-Dehydroshikimate => Shikimate. Reaction R02413. No gene is listed for this step.
Step 5: Shikimate => Shikimate 3-phosphate. ATP + Shikimate <=> ADP + Shikimate 3-phosphate (R02412, EC 2.7.1.71). Catalysed by shikimate kinase: aroK_1 (llg_10470).
Step 6: Shikimate 3-phosphate => 5-O-(1-Carboxyvinyl)-3-phosphoshikimate. Phosphoenolpyruvate + Shikimate 3-phosphate <=> Orthophosphate + 5-O-(1-Carboxyvinyl)-3-phosphoshikimate (R03460, EC 2.5.1.19). Catalysed by 3-phosphoshikimate 1-carboxyvinyltransferase: aroA (llg_37770).
Step 7: 5-O-(1-Carboxyvinyl)-3-phosphoshikimate => Chorismate. 5-O-(1-Carboxyvinyl)-3-phosphoshikimate <=> Chorismate + Orthophosphate (R01714, EC 4.2.3.5). Catalysed by chorismate synthase: aroC (llg_35810).

## Reaction sequence 13 (genes listed for only part of it)
Step 1: Glycerone phosphate <=> D-Glyceraldehyde 3-phosphate. Reaction R01015. No gene is listed for this step.
Step 2: D-Glyceraldehyde 3-phosphate <=> 3-Phospho-D-glyceroyl phosphate. D-Glyceraldehyde 3-phosphate + Orthophosphate + NAD+ <=> 3-Phospho-D-glyceroyl phosphate + NADH + H+ (R01061, EC 1.2.1.12). Catalysed by glyceraldehyde 3-phosphate dehydrogenase (phosphorylating): gap (llg_02550).
Step 3: 3-Phospho-D-glyceroyl phosphate <=> 3-Phospho-D-glycerate. ATP + 3-Phospho-D-glycerate <=> ADP + 3-Phospho-D-glyceroyl phosphate (R01512, EC 2.7.2.3). Catalysed by phosphoglycerate kinase: llg_02530.
Step 4: 3-Phospho-D-glycerate <=> 2-Phospho-D-glycerate. 2-Phospho-D-glycerate <=> 3-Phospho-D-glycerate (R01518, EC 5.4.2.12). Catalysed by 2,3-bisphosphoglycerate-independent phosphoglycerate mutase: gpmI (llg_03890).
Step 5: 2-Phospho-D-glycerate <=> Phosphoenolpyruvate. 2-Phospho-D-glycerate <=> Phosphoenolpyruvate + H2O (R00658, EC 4.2.1.11). Catalysed by enolase 1/2/3: eno (llg_41740).
Step 6: Phosphoenolpyruvate => Pyruvate. ATP + Pyruvate <=> ADP + Phosphoenolpyruvate (R00200, EC 2.7.1.40). Catalysed by pyruvate kinase: pykF (llg_37060).

## Reaction sequence 14 (genes listed for only part of it)
Step 1: Pyruvate => (R)-2-Methylmalate. Reaction R07399. No gene is listed for this step.
Step 2: (R)-2-Methylmalate => 2-Methylmaleate. (R)-2-Methylmalate <=> 2-Methylmaleate + H2O (R03896, EC 4.2.1.35). Catalysed by 3-isopropylmalate/(R)-2-methylmalate dehydratase large subunit: leuC (llg_09670); 3-isopropylmalate/(R)-2-methylmalate dehydratase small subunit: leuD (llg_09700).
Step 3: 2-Methylmaleate => D-erythro-3-Methylmalate. 2-Methylmaleate + H2O <=> D-erythro-3-Methylmalate (R03898, EC 4.2.1.35). Catalysed by 3-isopropylmalate/(R)-2-methylmalate dehydratase large subunit: leuC; 3-isopropylmalate/(R)-2-methylmalate dehydratase small subunit: leuD.
Step 4: D-erythro-3-Methylmalate => 2-Oxobutanoate. 2-Oxobutanoate + CO2 + NADH + H+ <=> D-erythro-3-Methylmalate + NAD+ (R00994, EC 1.1.1.85). Catalysed by 3-isopropylmalate dehydrogenase: leuB (llg_03100).

## Reaction sequence 15 (genes listed for only part of it)
Step 1: D-Ribulose 5-phosphate + Formaldehyde <=> D-arabino-Hex-3-ulose 6-phosphate. Reaction R05338. No gene is listed for this step.
Step 2: D-arabino-Hex-3-ulose 6-phosphate <=> D-Fructose 6-phosphate. Reaction R05339. No gene is listed for this step.
Step 3: D-Fructose 6-phosphate <=> D-Fructose 1,6-bisphosphate. ATP + D-Fructose 6-phosphate <=> ADP + D-Fructose 1,6-bisphosphate (R00756, EC 2.7.1.11). Catalysed by 6-phosphofructokinase 1: pfkA_1 (llg_13750); ATP-dependent phosphofructokinase / diphosphate-dependent phosphofructokinase: pfkA_2 (llg_41300).
Step 4: D-Fructose 1,6-bisphosphate <=> D-Glyceraldehyde 3-phosphate. D-Fructose 1,6-bisphosphate <=> Glycerone phosphate + D-Glyceraldehyde 3-phosphate (R01068, EC 4.1.2.13). Catalysed by fructose-bisphosphate aldolase, class II: fbaA (llg_40190).

## Further reactions
N-Succinyl-2-L-amino-6-oxoheptanedioate => N-Succinyl-LL-2,6-diaminoheptanedioate. N-Succinyl-LL-2,6-diaminoheptanedioate + 2-Oxoglutarate <=> N-Succinyl-2-L-amino-6-oxoheptanedioate + L-Glutamate (R04475, EC 2.6.1.17). Catalysed by acetylornithine/N-succinyldiaminopimelate aminotransferase: argD.
L-Threonine => 2-Oxobutanoate. L-Threonine <=> 2-Oxobutanoate + Ammonia (R00996, EC 4.3.1.19). Catalysed by threonine dehydratase: ilvA-2 (llg_22370).
L-Methionine => S-Adenosyl-L-methionine. Orthophosphate + Diphosphate + S-Adenosyl-L-methionine <=> ATP + L-Methionine + H2O (R00177, EC 2.5.1.6). Catalysed by S-adenosylmethionine synthetase: metK (llg_45810).
O-Phospho-L-homoserine => L-Threonine. O-Phospho-L-homoserine + H2O <=> L-Threonine + Orthophosphate (R01466, EC 4.2.3.1). Catalysed by threonine synthase: llg_08540.
3-Phospho-D-glycerate <=> 3-Phosphonooxypyruvate. 3-Phospho-D-glycerate + NAD+ <=> 3-Phosphonooxypyruvate + NADH + H+ (R01513, EC 1.1.1.95). Catalysed by D-3-phosphoglycerate dehydrogenase / 2-oxoglutarate reductase: serA (llg_29240).
Chorismate <=> Prephenate (R01715, EC 5.4.99.5). Catalysed by chorismate mutase / prephenate dehydratase: pheA (llg_42310).
Prephenate => Phenylpyruvate. Prephenate <=> Phenylpyruvate + H2O + CO2 (R01373, EC 4.2.1.51). Catalysed by chorismate mutase / prephenate dehydratase: pheA.
Phenylpyruvate => L-Phenylalanine. L-Phenylalanine + 2-Oxoglutarate <=> Phenylpyruvate + L-Glutamate (R00694, EC 2.6.1.1, 2.6.1.9). Catalysed by aspartate aminotransferase: aspC (llg_04520); histidinol-phosphate aminotransferase: hisC2.
3-(4-Hydroxyphenyl)pyruvate => L-Tyrosine. L-Tyrosine + 2-Oxoglutarate <=> 3-(4-Hydroxyphenyl)pyruvate + L-Glutamate (R00734, EC 2.6.1.1, 2.6.1.9). Catalysed by aspartate aminotransferase: aspC; histidinol-phosphate aminotransferase: hisC2.
L-Arogenate => L-Phenylalanine. L-Arogenate <=> L-Phenylalanine + H2O + CO2 (R00691, EC 4.2.1.51). Catalysed by chorismate mutase / prephenate dehydratase: pheA.
D-Ribose 5-phosphate => 5-Phospho-alpha-D-ribose 1-diphosphate. ATP + D-Ribose 5-phosphate <=> AMP + 5-Phospho-alpha-D-ribose 1-diphosphate (R01049, EC 2.7.6.1). Catalysed by ribose-phosphate pyrophosphokinase: prs (llg_16500).
Pyruvate => Oxaloacetate. ATP + Pyruvate + HCO3- <=> ADP + Orthophosphate + Oxaloacetate (R00344, EC 6.4.1.1). Catalysed by pyruvate carboxylase: pyc (llg_45460).
3-Methyl-2-oxobutanoic acid => alpha-Isopropylmalate. alpha-Isopropylmalate + CoA <=> Acetyl-CoA + 3-Methyl-2-oxobutanoic acid + H2O (R01213, EC 2.3.3.13). Catalysed by 2-isopropylmalate synthase: llg_05880, leuA (llg_07910).
alpha-Isopropylmalate => (2R,3S)-3-Isopropylmalate. (2R,3S)-3-Isopropylmalate <=> alpha-Isopropylmalate (R10170, EC 4.2.1.33). Catalysed by 3-isopropylmalate/(R)-2-methylmalate dehydratase large subunit: leuC; 3-isopropylmalate/(R)-2-methylmalate dehydratase small subunit: leuD.
(2R,3S)-3-Isopropylmalate => 4-Methyl-2-oxopentanoate. (2R,3S)-3-Isopropylmalate + NAD+ <=> 4-Methyl-2-oxopentanoate + CO2 + NADH + H+ (R10052, EC 1.1.1.85). Catalysed by 3-isopropylmalate dehydrogenase: leuB.
L-Aspartate <=> Oxaloacetate. L-Aspartate + 2-Oxoglutarate <=> Oxaloacetate + L-Glutamate (R00355, EC 2.6.1.1). Catalysed by aspartate aminotransferase: aspC.
L-Glutamate => L-Glutamine. ATP + L-Glutamate + Ammonia <=> ADP + Orthophosphate + L-Glutamine (R00253, EC 6.3.1.2). Catalysed by glutamine synthetase: glnII (llg_04230).
Glycine <=> L-Serine. 5,10-Methylenetetrahydrofolate + Glycine + H2O <=> Tetrahydrofolate + L-Serine (R00945, EC 2.1.2.1). Catalysed by glycine hydroxymethyltransferase: llg_19260.
L-Serine => Pyruvate. L-Serine <=> Pyruvate + Ammonia (R00220, EC 4.3.1.17, 4.3.1.19). Catalysed by L-serine dehydratase: sdaA (llg_09810); threonine dehydratase: ilvA-2.
(S)-1-Pyrroline-5-carboxylate => L-Proline. L-Proline + NAD+ <=> (S)-1-Pyrroline-5-carboxylate + NADH + H+ (R01248, EC 1.5.1.2). Catalysed by pyrroline-5-carboxylate reductase: llg_21720.
O-Phospho-L-serine => L-Cysteine. O-Phospho-L-serine + Hydrogen sulfide <=> L-Cysteine + Orthophosphate (R07274, EC 2.5.1.47). Catalysed by cysteine synthase: cysM_1, cysM_2, llg_35740.
L-Histidinol => L-Histidine. L-Histidinol + 2 NAD+ + H2O <=> L-Histidine + 2 NADH + 2 H+ (R01158, EC 1.1.1.23). Catalysed by histidinol dehydrogenase: hisD.
L-Leucine <=> 4-Methyl-2-oxopentanoate. L-Leucine + 2-Oxoglutarate <=> 4-Methyl-2-oxopentanoate + L-Glutamate (R01090, EC 2.6.1.42). Catalysed by branched-chain amino acid aminotransferase: ilvE.

Name of this pathway: Biosynthesis of amino acids - Luteolibacter sp. LG18
KEGG pathway lui01230
Class: Pathway map

This map presents a modular architecture of the biosynthesis pathways of twenty amino acids, which may be viewed as consisting of the core part and its extensions. The core part is the KEGG module for conversion of three-carbon compounds from glyceraldehyde-3P to pyruvate, together with the pathways around serine and glycine. This KEGG module is the most conserved one in the KEGG MODULE database and is found in almost all the completely sequenced genomes. The extensions are the pathways containing the reaction modules RM001, RM033, RM032, and RM002 for biosynthesis of branched-chain amino acids (left) and basic amino acids (bottom), and the pathways for biosynthesis of histidine and aromatic amino acids (top right). It is interesting to note that the so-called essential amino acids that cannot be synthesized in human and other organisms generally appear in these extensions. Furthermore, the bottom extension of basic amino acids appears to be most divergent containing multiple pathways for lysine biosynthesis and multiple gene sets for arginine biosynthesis.

## Modules complete in this genome
Lysine biosynthesis, DAP aminotransferase pathway, aspartate => lysine (M00527)
Valine/isoleucine biosynthesis, pyruvate => valine / 2-oxobutanoate => isoleucine (M00019)
Cysteine biosynthesis, serine => cysteine (M00021)
Ornithine biosynthesis, glutamate => ornithine (M00028)
Citrate cycle, first carbon oxidation, oxaloacetate => 2-oxoglutarate (M00010)
PRPP biosynthesis, ribose-5P => PRPP (M00005)
Pentose phosphate pathway, non-oxidative phase, fructose-6P => ribose-5P (M00007)
Proline biosynthesis, glutamate => proline (M00015)
Methionine biosynthesis, aspartate => homoserine => methionine (M00017)
Threonine biosynthesis, aspartate => homoserine => threonine (M00018)
Isoleucine biosynthesis, threonine => 2-oxobutanoate => isoleucine (M00570)
Leucine biosynthesis, 2-oxoisovalerate => 2-oxoisocaproate (M00432)
Arginine biosynthesis, ornithine => arginine (M00844)
